SRR9275400.asm1 (Gibbons-Lab/2021_microbiome_course_data): Carbohydrate Metabolism
Organism: an organism or community that the file does not name
8 reactions and 5 genes.
The model file names no subsystems; reactions are grouped by the subsystem or pathway that their identifiers have in BiGG, VMH, KEGG or MetaCyc, so a group may be only a fragment of its pathway.

1. Acetate CoA ligase AMP-forming
   Acetate + ATP => Acetyl adenylate + Diphosphate  (cytosol)
   Genes: k79_187_28

2. Acetyl adenylate CoA ligase AMP-forming
   Acetyl adenylate + CoA <=> Acetyl-CoA + AMP  (cytosol)
   Genes: k79_187_28

3. Alpha-D-Glucose 1-epimerase
   D-Glucose <=> Beta-D-Glucose  (cytosol)

4. ATP D-glucose 6-phosphotransferase
   ATP + Beta-D-Glucose => ADP + Beta D glucose 6 phosphate + H+  (cytosol)
   Genes: k79_187_52

5. Aldose 1-epimerase, EC 5.1.3.3
   Alpha D-glucose <=> D-Glucose  (cytosol)
   Genes: k79_233_47

6. Hexokinase (D-glucose:ATP)
   ATP + D-Glucose => ADP + D-Glucose 6-phosphate + H+  (cytosol)
   Genes: k79_187_52

7. Myo-inositol 3-phosphatase
   H2O + 1D-myo-Inositol 3-phosphate => Myo-Inositol + Phosphate  (cytosol)
   Genes: k79_60_21

8. Ribokinase reversible
   ATP + D-Ribose => ADP + Alpha-D-Ribose 5-phosphate + H+  (cytosol)
   Genes: k79_79_32